Cardiolipin Biosynthesis CL(14:0/18:1(11Z)/20:1(11Z)/22:1(13Z)) (SMP0096847, PW097870)

Organism: Drosophila melanogaster
Category: Metabolic

Summary:
Cardiolipin (CL) is an important component of the inner mitochondrial membrane where it constitutes about 20% of the total lipid composition. It is essential for the optimal function of numerous enzymes that are involved in mitochondrial energy metabolism (Wikipedia). Cardiolipin biosynthesis occurs mainly in the mitochondria, but there also exists an alternative synthesis route for CDP-diacylglycerol that takes place in the endoplasmic reticulum. This second route may supplement this pathway. All membrane-localized enzymes are coloured dark green in the image. First, dihydroxyacetone phosphate (or glycerone phosphate) from glycolysis is used by the cytosolic enzyme glycerol-3-phosphate dehydrogenase [NAD(+)] to synthesize sn-glycerol 3-phosphate. Second, the mitochondrial outer membrane enzyme glycerol-3-phosphate acyltransferase esterifies an acyl-group to the sn-1 position of sn-glycerol 3-phosphate to form 1-acyl-sn-glycerol 3-phosphate (lysophosphatidic acid or LPA). Third, the enzyme 1-acyl-sn-glycerol-3-phosphate acyltransferase converts LPA into phosphatidic acid (PA or 1,2-diacyl-sn-glycerol 3-phosphate) by esterifying an acyl-group to the sn-2 position of the glycerol backbone. PA is then transferred to the inner mitochondrial membrane to continue cardiolipin synthesis. Fourth, magnesium-dependent phosphatidate cytidylyltransferase catalyzes the conversion of PA into CDP-diacylglycerol. Fifth, CDP-diacylglycerol--glycerol-3-phosphate 3-phosphatidyltransferase synthesizes phosphatidylglycerophosphate (PGP). Sixth, phosphatidylglycerophosphatase and protein-tyrosine phosphatase dephosphorylates PGP to form phosphatidylglycerol (PG). Last, cardiolipin synthase catalyzes the synthesis of cardiolipin by transferring a phosphatidyl group from a second CDP-diacylglycerol to PG. It requires a divalent metal cation cofactor.

Reactions and transport:
1. NADH + Dihydroxyacetone phosphate + Hydrogen Ion => NAD + Glycerol 3-phosphate; catalysed by Glycerol-3-phosphate dehydrogenase [NAD(+)], cytoplasmic (Gpdh)
2. Tetradecanoyl-CoA + Glycerol 3-phosphate => Coenzyme A + LPA(14:0/0:0); catalysed by BcDNA.GH07066 (mino)
3. LPA(14:0/0:0) + cis-Vaccenoyl-CoA => Coenzyme A + PA(14:0/18:1(11Z)); catalysed by 1-acyl-sn-glycerol-3-phosphate acyltransferase (Agpat1)
4. Transport: PA(14:0/18:1(11Z)) [Mitochondrial Outer Membrane] => PA(14:0/18:1(11Z)) [Mitochondrial Inner Membrane]
5. Cytidine triphosphate + PA(14:0/18:1(11Z)) => CDP-DG(14:0/18:1(11Z)) + Pyrophosphate; catalysed by Phosphatidate cytidylyltransferase (CdsA-RA); EC 2.7.7.41
6. CDP-DG(14:0/18:1(11Z)) + Glycerol 3-phosphate => Cytidine monophosphate + PGP(14:0/18:1(11Z)); catalysed by CDP-diacylglycerol--glycerol-3-phosphate 3-phosphatidyltransferase (PL D); EC 2.7.8.5
7. Water + PGP(14:0/18:1(11Z)) => Phosphate + PG(14:0/18:1(11Z)); catalysed by Phosphatidylglycerophosphatase and protein-tyrosine phosphatase 1 (PTPMT1)
8. CDP-DG(20:1(11Z)/22:1(13Z)) + PG(14:0/18:1(11Z)) => Cytidine monophosphate + CL(14:0/18:1(11Z)/20:1(11Z)/22:1(13Z)); catalysed by Probable cardiolipin synthase (CMP-forming) (CLS)

Linked pathways:
Glycolysis via Dihydroxyacetone phosphate

Proteins:
Phosphatidate cytidylyltransferase (CdsA-RA, B6IDT4); BcDNA.GH07066 (mino, Q9Y137); 1-acyl-sn-glycerol-3-phosphate acyltransferase (Agpat1, Q9VYJ4); Glycerol-3-phosphate dehydrogenase [NAD(+)], cytoplasmic (Gpdh, Q9VML0); CDP-diacylglycerol--glycerol-3-phosphate 3-phosphatidyltransferase (PL D, Q9VE36); Phosphatidylglycerophosphatase and protein-tyrosine phosphatase 1 (PTPMT1, Q9VCI6); Probable cardiolipin synthase (CMP-forming) (CLS, Q9VBN4)

Metabolites:
CDP-DG(14:0/18:1(11Z)); CDP-DG(20:1(11Z)/22:1(13Z)); CL(14:0/18:1(11Z)/20:1(11Z)/22:1(13Z)); Coenzyme A; Cytidine monophosphate; Cytidine triphosphate; Dihydroxyacetone phosphate; Glycerol 3-phosphate; Hydrogen Ion; LPA(14:0/0:0); NAD; NADH; PA(14:0/18:1(11Z)); PG(14:0/18:1(11Z)); PGP(14:0/18:1(11Z)); Phosphate; Pyrophosphate; Tetradecanoyl-CoA; Water; cis-Vaccenoyl-CoA